SRR9219842.asm1 (Gibbons-Lab/2021_microbiome_course_data): Nitrogen metabolism
Organism: an organism or community that the file does not name
33 reactions and 40 genes.
The model file names no subsystems; reactions are grouped by the subsystem or pathway that their identifiers have in BiGG, VMH, KEGG or MetaCyc, so a group may be only a fragment of its pathway.

reaction | equation | compartment | EC | gene rule | PMID
42A12BOOXpp: 4-(2-Aminoethyl)-1,2-benzenediol:oxygen oxidoreductase(deaminating)(flavin-containing) | Dopamine + H2O + O2 => 3,4-Dihydroxyphenylacetaldehyde + Hydrogen peroxide + Ammonium | periplasm | 1.4.3.21, 1.4.3.4, 1.4.9.2, 1.4.99.4 | k141_999_19 | -
AGMDA: Agmatine deaminase | Agmatine + H2O => N-Carbamoylputrescine + Ammonium | cytosol | 3.5.3.12 | k141_1158_7 | -
CBPAH: N-carbamoylputrescine amidohydrolase | N-Carbamoylputrescine + 2 H2O + H+ => Bicarbonate + Ammonium + Putrescine | cytosol | - | k141_649_8 | -
CYNTAH: Cyanate aminohydrolase | Cyanate + 3 H+ + Bicarbonate => 2 CO2 + Ammonium | cytosol | 4.2.1.104 | k141_363_93 | -
UREASE: Urea carboxylase | ATP + Bicarbonate + Urea <=> ADP + Allophanate + H+ + Phosphate | cytosol | 6.3.4.6 | k141_467_43 | -
ALPHNH: Allophanate hydrolase | Allophanate + H2O + 3 H+ => 2 CO2 + 2 Ammonium | cytosol | 3.5.1.54 | k141_467_43 or k141_467_44 or (k141_467_43 and k141_467_44) | -
ALLTN: Allantoinase | Allantoin + H2O => Allantoate + H+ | cytosol | 3.5.2.5 | k141_637_37 or k141_955_15 | -
ALLTAMH2: Allantoate amidinohydrolase | Allantoate + H2O + 2 H+ => CO2 + Ammonium + S-ureidoglycine | cytosol | - | k141_955_19 | -
UGCIAMH: Ureidoglycine aminohydrolase | H2O + S-ureidoglycine => Ammonium + (-)-Ureidoglycolate | cytosol | - | k141_955_18 | -
UGLYCH: Ureidoglycolate hydrolase | H2O + 2 H+ + (-)-Ureidoglycolate => CO2 + Glyoxylate + 2 Ammonium | cytosol | 3.5.1.116, 3.5.3.19 | k141_955_9 | -
ANDO1 | Anthranilate + NADH + O2 + 2 H+ => Catechol + CO2 + NAD+ + Ammonia | cytosol | - | k141_720_132 | -
ANDO2 | Anthranilate + NADPH + O2 + 2 H+ => Catechol + CO2 + NADP+ + Ammonia | cytosol | - | k141_720_132 | -
CBMKr: Carbamate kinase | ATP + CO2 + Ammonium <=> ADP + Carbamoyl phosphate + 2 H+ | cytosol | 2.7.2.2 | k141_363_73 or k141_637_38 or k141_955_24 | -
GLYCL_2: Glycine cleavage system, cytosol | CO2 + 5,10-Methylenetetrahydrofolate + NADH + Ammonium => Glycine + NAD+ + 5,6,7,8-Tetrahydrofolate | cytosol | 1.4.4.2, 1.8.1.4, 2.1.2.10 | k141_506_5 | -
H2CO3D: Carboxylic acid dissociation | CO2 + H2O <=> Carbonic acid | cytosol | - | k141_363_92 | -
NHFRBO: NADH:flavorubredoxin oxidoreductase | H+ + NADH + 2 Nitric oxide => H2O + Nitrous oxide + NAD+ | cytosol | 1.7.1.14 | k141_1201_51 and k141_1201_52 | -
N2OR: Nitrous oxide reductase (nadh) | H+ + Nitrous oxide + NADH => H2O + Nitrogen + NAD+ | cytosol | 1.7.99.6 | k141_507_2 | -
NO3R1bpp: Nitrate reductase (Ubiquinol-8) | Nitrate [periplasm] + Ubiquinol-8 [cytosol] => H2O [periplasm] + Nitrite [periplasm] + Ubiquinone-8 [cytosol] | several | - | (k141_768_67 and k141_768_68 and k141_768_71) or (k141_768_67 and k141_768_68 and k141_768_69 and k141_768_70 and k141_768_71) | -
NTRIR3pp: Nitrite Reductase (Ubiquinole-8, periplasm) | 2 H+ [periplasm] + Nitrite [periplasm] + 3 Ubiquinol-8 [cytosol] => 2 H2O [periplasm] + Ammonium [periplasm] + 3 Ubiquinone-8 [cytosol] | several | - | (k141_819_65 and k141_819_66 and k141_819_68) or (k141_819_65 and k141_819_66 and k141_819_67 and k141_819_68) | -
NTRIR4pp: Nitrite Reductase (Menaquinole-8, periplasm) | 2 H+ [periplasm] + 3 Menaquinol 8 [cytosol] + Nitrite [periplasm] => 2 H2O [periplasm] + 3 Menaquinone 8 [cytosol] + Ammonium [periplasm] | several | - | (k141_819_65 and k141_819_66 and k141_819_68) or (k141_819_65 and k141_819_66 and k141_819_67 and k141_819_68) | -
NO3R2bpp: Nitrate reductase (Menaquinol-8) (periplasm) | Menaquinol 8 [cytosol] + Nitrate [periplasm] => H2O [periplasm] + Menaquinone 8 [cytosol] + Nitrite [periplasm] | several | 1.7.99.4 | (k141_768_67 and k141_768_68 and k141_768_71) or (k141_768_67 and k141_768_68 and k141_768_71 and k141_768_72) | -
NODOx: Nitric oxide dioxygenase | NADH + 2 Nitric oxide + 2 O2 => H+ + NAD+ + 2 Nitrate | cytosol | 1.14.12.17 | k141_843_11 | -
NAR_syn: Ferredoxin-nitrate reductase | 2 Reduced ferredoxin + 2 H+ + Nitrate => 2 Oxidized ferredoxin + H2O + Nitrite | cytosol | 1.7.7.2 | k141_104_20 | -
NTRIR2y: Nitrite Reductase (NADPH) | 5 H+ + 3 NADPH + Nitrite => 2 H2O + 3 NADP+ + Ammonium | cytosol | 1.7.1.4 | k141_756_119 | -
NTRIRx: Nitrite reductase (NADH) | 4 H+ + 3 NADH + Nitrite => H2O + 3 NAD+ + Ammonium hydroxide | cytosol | - | k141_756_119 | -
NTRIRy: Nitrite reductase (NADPH) | 4 H+ + 3 NADPH + Nitrite => H2O + 3 NADP+ + Ammonium hydroxide | cytosol | 1.7.1.4 | k141_756_119 | -
NITR: Nitrate reductase (NADH) | H+ + NADH + Nitrate => H2O + NAD+ + Nitrite | cytosol | 1.7.1.1, 1.7.1.2 | k141_1201_108 or k141_436_127 | -
NO3R3pp: Nitrate reductase (Cytochrome c) periplasmic | 2 Ferrocytochrome C [cytosol] + 4 H+ [cytosol] + Nitrate [cytosol] => 2 Ferricytochrome c [cytosol] + H2O [cytosol] + 2 H+ [periplasm] + Nitrite [cytosol] | several | - | (k141_155_46 and k141_155_47) or (k141_155_44 and k141_155_46 and k141_155_47) | -
NODOy: Nitric oxide dioxygenase | NADPH + 2 Nitric oxide + 2 O2 => H+ + NADP+ + 2 Nitrate | cytosol | 1.14.12.17 | k141_843_11 | -
PEAMNOpp: Phenethylamine oxidase | H2O + O2 + Phenethylamine => Hydrogen peroxide + Ammonium + Phenylacetaldehyde | periplasm | 1.4.3.21, 1.4.3.22, 1.4.3.4, 1.4.3.6 | k141_999_19 | -
TYROXDApp: Tyramine:oxygen oxidoreductase(deaminating)(flavin-containing) (periplasm) | H2O + O2 + Tyramine => 4-Hydroxyphenylacetaldehyde + Hydrogen peroxide + Ammonium | periplasm | 1.4.3.21, 1.4.3.22, 1.4.3.4, 1.4.9.2, 1.4.99.4 | k141_999_19 | -
GDH1: Glutamate dehydrogenase (NAD) | L-Glutamate + H2O + NAD+ <=> 2-Oxoglutarate + 2 H+ + NADH + Ammonia | cytosol | 1.4.1.2, 1.4.1.3, 1.4.1.4 | k141_1136_137 | -
GLMS_syn: L-glutamate ferredoxin oxidoreductase | 2-Oxoglutarate + 2 Reduced ferredoxin + L-Glutamine + 2 H+ => 2 Oxidized ferredoxin + 2 L-Glutamate | cytosol | 1.4.7.1 | k141_402_240 | -

Genes: k141_999_19, k141_1158_7, k141_955_19, k141_637_37, k141_955_15, k141_467_43, k141_467_44, k141_720_132, k141_363_73, k141_637_38, k141_955_24, k141_649_8, k141_363_93, k141_1136_137, k141_402_240, k141_506_5, k141_363_92, k141_507_2, k141_104_20, k141_1201_51, k141_1201_52, k141_1201_108, k141_436_127, k141_768_67, k141_768_68, k141_768_71, k141_768_69, k141_768_70, k141_768_72, k141_155_46, k141_155_47, k141_155_44, k141_843_11, k141_756_119, k141_819_65, k141_819_66, k141_819_68, k141_819_67, k141_955_18, k141_955_9